Folate metabolism in Escherichia coli 2861200
Subsystem of AGORA2 Escherichia coli 2861200, a genome-scale metabolic model of Escherichia coli 2861200, version 2.01. It holds 29 reactions and 32 genes.

reaction | equation | compartment | EC | gene rule | PMID
ADCS: 4-amino-4-deoxychorismate synthase | chorismate + L-glutamine -> 4-amino-4-deoxychorismate + L-glutamate | cytosol | 2.6.1.85 | 1116023.3.2216_22.peg or 1116023.3.4038_21.peg | -
ADCL: 4-aminobenzoate synthase | 4-amino-4-deoxychorismate -> 4-Aminobenzoate + H+ + Pyruvate | cytosol | 4.1.3.38 | 1116023.3.1442.peg | -
DHPS: dihydropteroate synthase | 2-Amino-4-hydroxy-6-hydroxymethyl-7,8-dihydropteridine + 4-Aminobenzoate -> Dihydropteroate + H2O | cytosol | 2.5.1.15 | (WP_000764731.1 or EC2861200_RS19410) or WP_000445231.1 | -
DHFS: dihydrofolate synthase | ATP + Dihydropteroate + L-glutamate -> ADP + 7,8-Dihydrofolate + H+ + phosphate | cytosol | 6.3.2.12 | 1116023.3.2767_11_19.peg | -
DHFOR2: dihydrofolate reductase | 7,8-Dihydrofolate + NADP+ <-> Folate + NADPH | cytosol | 1.5.1.3 | EC2861200_RS09790 or (EC2861200_RS01855 or WP_000624375.1) | -
DHFR: Dihydrofolate Reductase | 7,8-Dihydrofolate + H+ + NADPH <-> NADP+ + 5,6,7,8-Tetrahydrofolate | cytosol | 1.5.1.3 | 1116023.3.356_12.peg | -
5MTHFGLUNFT: 5-Formyltetrahydrofolate:L-glutamate N-formiminotransferase | 5-formyltetrahydrofolate(2-) + L-glutamate <-> H+ + N-Formyl-L-glutamate + 5,6,7,8-Tetrahydrofolate | cytosol | - | WP_001402578.1 or EC2861200_RS19940 | -
FPGS_tm: TetrahydrofolateL-glutamate gamma-ligase (ADP-forming) | ATP + L-glutamate + 5,6,7,8-Tetrahydrofolate -> ADP + H+ + phosphate + Tetrahydrofolyl-[Glu](2) | cytosol | 6.3.2.17 | 1116023.3.2767_11_19.peg | -
GLUFORT: Glutamate formiminotransferase (EC 2.1.2.5) @ Glutamate formyltransferase | 5-Formiminotetrahydrofolate + L-glutamate <-> N-Formimidoyl-L-glutamate + H+ + 5,6,7,8-Tetrahydrofolate | cytosol | 2.1.2.5 | WP_001402578.1 or EC2861200_RS19940 | -
GLYCL: Glycine Cleavage System | Glycine + NAD+ + 5,6,7,8-Tetrahydrofolate -> CO2 + 5,10-Methylenetetrahydrofolate + NADH + Ammonium | cytosol | 2.1.2.10 | WP_001028614.1 or EC2861200_RS14895 | -
METFR: methylenetetrahydrofolate reductase NADPH2 | 5-Methyltetrahydrofolate + NADP+ <-> 2 H+ + 5,10-Methylenetetrahydrofolate + NADPH | cytosol | 1.5.1.20 | WP_000007523.1 or EC2861200_RS23700 | -
MTHFD: Methylenetetrahydrofolate Dehydrogenase (NADP) | 5,10-Methylenetetrahydrofolate + NADP+ <-> 5,10-Methenyltetrahydrofolate + NADPH | cytosol | 1.5.1.5 | EC2861200_RS03670 and EC2861200_RS03670 | -
FOMETR: aminomethyltransferase | 5-formyltetrahydrofolate(2-) + H+ <-> H2O + 5,10-Methenyltetrahydrofolate | cytosol | - | WP_001028614.1 or EC2861200_RS14895 | -
MTHFC: Methenyltetrahydrofolate Cyclohydrolase | H2O + 5,10-Methenyltetrahydrofolate <-> 10-Formyltetrahydrofolate + H+ | cytosol | 3.5.4.9 | EC2861200_RS03670 and EC2861200_RS03670 | -
FPGS7: Folylpolyglutamate Synthetase (10Fthf) | 10-Formyltetrahydrofolate + ATP + 4 L-glutamate -> 10-formyltetrahydrofolate-[Glu](5) + ADP + 3 H2O + H+ + phosphate | cytosol | 6.3.2.17 | EC2861200_RS13960 and EC2861200_RS13960 | -
FTHFD: formyltetrahydrofolate deformylase | 10-Formyltetrahydrofolate + H2O -> Formate + H+ + 5,6,7,8-Tetrahydrofolate | cytosol | 3.5.1.10 | WP_000555849.1 or EC2861200_RS07890 | -
THFHL: rxn03005 | N2-Formyl-N1-(5-phospho-D-ribosyl)glycinamide + 2 H+ + 5,6,7,8-Tetrahydrofolate <-> N1-(5-Phospho-D-ribosyl)glycinamide + H2O + 5,10-Methenyltetrahydrofolate | cytosol | - | EC2861200_RS14895 or WP_001028614.1 | -
FOLD3: dihydropteroate synthase | 2-Amino-4-hydroxy-6-hydroxymethyl-7,8-dihydropteridine diphosphate + 4-Aminobenzoate -> Dihydropteroate + Diphosphate | cytosol | 2.5.1.15 | 1116023.3.3860.peg | -
AKP1: alkaline phosphatase (Dihydroneopterin) | 7,8-dihydroneopterin 3-triphosphate(4-) + 3 H2O -> Dihydroneopterin + 2 H+ + 3 phosphate | cytosol | 3.1.3.1 | EC2861200_RS02945 or WP_001408452.1 | -
DHNPA: dihydroneopterin aldolase | Dihydroneopterin -> 2-Amino-4-hydroxy-6-hydroxymethyl-7,8-dihydropteridine + glycolaldehyde | cytosol | 4.1.2.25 | 1116023.3.3724_7.peg | -
HPPK: 2-amino-4-hydroxy-6-hydroxymethyldihydropteridine diphosphokinase | 2-Amino-4-hydroxy-6-hydroxymethyl-7,8-dihydropteridine + ATP -> 2-Amino-4-hydroxy-6-hydroxymethyl-7,8-dihydropteridine diphosphate + AMP + H+ | cytosol | 2.7.6.3 | 1116023.3.457.peg | -
DAPMDH: Meso-diaminopimelate D-dehydrogenase | meso-2,6-Diaminoheptanedioate + H2O + NADP+ <-> H+ + L-2-Amino-6-oxopimelate + NADPH + Ammonium | cytosol | 1.4.1.16 | 1116023.3.3381.peg | -
DNTPPA: Dihydroneopterin triphosphate pyrophosphatase | 7,8-dihydroneopterin 3-triphosphate(4-) + H2O -> Dihydroneopterin monophosphate + H+ + Diphosphate | cytosol | 3.6.1.- | - | -
DNMPPA: Dihydroneopterin monophosphate dephosphorylase | Dihydroneopterin monophosphate + H2O -> Dihydroneopterin + phosphate | cytosol | 3.6.1.- | - | -
FTHFCL: 5-Formethyltetrahydrofolate Cyclo-Ligase | 5-formyltetrahydrofolate(2-) + ATP -> ADP + 5,10-Methenyltetrahydrofolate + phosphate | cytosol | 6.3.3.2 | WP_001411107.1 or EC2861200_RS17515 | -
r0120: GTP 7, 8-8, 9-Dihydrolase | GTP + H2O -> Formamidopyrimidine nucleoside triphosphate | cytosol | 3.5.4.16 | EC2861200_RS13125 or (EC2861200_RS22205 or WP_001411747.1) | -
r0775: Formamidopyrimidine Nucleoside Triphosphate 7, 8-8, 9-Dihydrolase | Formamidopyrimidine nucleoside triphosphate + H2O -> 2,5-Diaminopyrimidine nucleoside triphosphate + Formate + H+ | cytosol | 3.5.4.16 | EC2861200_RS13125 or (EC2861200_RS22205 or WP_001411747.1) | -
r0777: GTP 7, 8-8, 9-Dihydrolase | 2,5-Diaminopyrimidine nucleoside triphosphate -> 2,5-Diamino-6-(5-triphosphoryl-3,4-trihydroxy-2-oxopentyl)- amino-4-oxopyrimidine | cytosol | 3.5.4.16 | EC2861200_RS13125 or (WP_001411747.1 or EC2861200_RS22205) | -
r0708: 2-Amino-4-Hydroxy-6- (Erythro-1, 2, 3-Trihydroxypropyl) Dihydropteridine Triphosphate 7, 8-8, 9-Dihydrolase | 7,8-dihydroneopterin 3-triphosphate(4-) + H2O -> 2,5-Diamino-6-(5-triphosphoryl-3,4-trihydroxy-2-oxopentyl)- amino-4-oxopyrimidine | cytosol | 3.5.4.16 | EC2861200_RS13125 or (WP_001411747.1 or EC2861200_RS22205) | -